Peptidoglycan biosynthesis in Liquorilactobacillus satsumensis DSM 16230 = JCM 12392
Subsystem of Lactobacillus satsumensis DSM 16230 = JCM 12392 (Tjmoutinho/Lactobacillus), a genome-scale metabolic model of Liquorilactobacillus satsumensis DSM 16230 = JCM 12392. It holds 7 reactions and 6 genes.
The model file names no subsystems; reactions are grouped by the subsystem or pathway that their identifiers have in BiGG, VMH, KEGG or MetaCyc, so a group may be only a fragment of its pathway.

1. UDP-N-acetylmuramoyl-L-alanyl-D-glutamate:L-lysine gamma-ligase (ADP-forming) (rxn02009_c), EC 6.3.2.7
   ATP + L-Lysine + UDP-N-acetylmuramoyl-L-alanyl-D-glutamate <=> ADP + Phosphate + H+ + UDP-N-acetylmuramoyl-L-alanyl-D-glutamyl-L-lysine  (cytosol)
   Genes: 1423801_._4_._peg_._2462

2. Undecaprenyl-diphosphate phosphohydrolase (rxn03901_c), EC 3.6.1.27
   H2O + Bactoprenyl diphosphate => Phosphate + 2 H+ + Undecaprenylphosphate  (cytosol)
   Genes: 1423801_._4_._peg_._1600 or 1423801_._4_._peg_._1796

3. UDPMurAc(oyl-L-Ala-D-gamma-Glu-L-Lys-D-Ala-D-Ala):undecaprenyl-phosphate phospho-N-acetylmuramoyl-pentapeptide-transferase (rxn03903_c), EC 2.7.8.13
   Undecaprenylphosphate + UDPMurAc(oyl-L-Ala-D-gamma-Glu-L-Lys-D-Ala-D-Ala) <=> UMP + MurAc(oyl-L-Ala-D-gamma-Glu-L-Lys-D-Ala-D-Ala)-diphospho- undecaprenol  (cytosol)
   Genes: 1423801_._4_._peg_._2513

4. UDP-N-acetylmuramoyl-L-alanyl-gamma-D-glutamyl-meso-2,6-diaminopimeloyl-D-alanyl-D-alanine:undecaprenyl-phosphate phospho-N-acetylmuramoyl-pentapeptide-transferase (rxn03904_c), EC 2.7.8.13
   Undecaprenylphosphate + UDP-N-acetylmuramoyl-L-alanyl-D-glutamyl-6-carboxy-L-lysyl-D-alanyl- D-alanine <=> UMP + Undecaprenyl-diphospho-N-acetylmuramoyl-L-alanyl-D-glutamyl-meso-2-6-diaminopimeloyl-D-alanyl-D-alanine  (cytosol)
   Genes: 1423801_._4_._peg_._2513

5. UDP-N-acetyl-D-glucosamine:undecaprenyl-diphospho-N-acetylmuramoyl-L-alanyl-gamma-D-glutamyl-meso-2,6-diaminopimeloyl-D-alanyl-D-alanine 4-beta-N-acetylglucosaminlytransferase (rxn03408_c), EC 2.4.1.227
   UDP-N-acetylglucosamine + Undecaprenyl-diphospho-N-acetylmuramoyl-L-alanyl-D-glutamyl-meso-2-6-diaminopimeloyl-D-alanyl-D-alanine <=> UDP + Undecaprenyl-diphospho-N-acetylmuramoyl--N-acetylglucosamine-L-ala-D-glu-meso-2-6-diaminopimeloyl-D-ala-D-ala  (cytosol)
   Genes: 1423801_._4_._peg_._2515

6. UDP-N-acetyl-D-glucosamine:N-acetyl-alpha-D-muramyl(oyl-L-Ala-gamma-D-Glu-L-Lys-D-Ala-D-Ala)-diphosphoundecaprenol 4-beta-N-acetylglucosaminlytransferase (rxn03933_c), EC 2.4.1.227
   UDP-N-acetylglucosamine + MurAc(oyl-L-Ala-D-gamma-Glu-L-Lys-D-Ala-D-Ala)-diphospho- undecaprenol <=> UDP + Undecaprenyl-diphospho-N-acetylmuramoyl-(N-acetylglucosamine)-L-alanyl-gamma-D-glutamyl-L-lysyl-D-alanyl-D-alanine  (cytosol)
   Genes: 1423801_._4_._peg_._2515

7. Undecaprenyl-diphospho-N-acetylmuramoyl-(N-acetylglucosamine)-L-alanyl-gamma-D-glutamyl-L-lysyl-D-alanyl-D-alanine:ammonia ligase (ADP-forming) (rxn03407_c), EC 6.3.5.-
   ATP + NH3 + Undecaprenyl-diphospho-N-acetylmuramoyl-(N-acetylglucosamine)-L-alanyl-gamma-D-glutamyl-L-lysyl-D-alanyl-D-alanine => ADP + Phosphate + H+ + Undecaprenyl-diphospho-N-acetylmuramoyl-(N-acetylglucosamine)-L-alanyl-D-isoglutaminyl-L-lysyl-D-alanyl-D-alanine  (cytosol)
   Genes: 1423801_._4_._peg_._2471

Genes: 1423801_._4_._peg_._2515, 1423801_._4_._peg_._2513, 1423801_._4_._peg_._2462, 1423801_._4_._peg_._2471, 1423801_._4_._peg_._1600, 1423801_._4_._peg_._1796